Transport in an organism or community that the file does not name (part 2 of 2)
Subsystem of GintestinalisAssemblageBGS_B (maureencarey/paradigm), a genome-scale metabolic model of an organism or community that the file does not name. It holds 144 reactions and 27 genes.
The model file names no subsystems; reactions are grouped by the subsystem or pathway that their identifiers have in BiGG, VMH, KEGG or MetaCyc, so a group may be only a fragment of its pathway.

83. Phosphatidate transport via ABC system (n-C16:1, periplasm)
   ATP [cytosol] + H2O [cytosol] + 1,2-dihexadec-9-enoyl-sn-glycerol 3-phosphate [cytosol] => ADP [cytosol] + H+ [cytosol] + 1,2-dihexadec-9-enoyl-sn-glycerol 3-phosphate [extracellular space] + Phosphate [cytosol]
   Genes: GSB_115052-t26_1-p1 or GSB_154183-t26_1-p1 or GSB_17132-t26_1-p1

84. Phosphatidylserine transport via ABC system (n-C18:0, periplasm)
   ATP [cytosol] + H2O [cytosol] + Phosphatidylserine (dioctadecanoyl, n-C18:0) [cytosol] => ADP [cytosol] + H+ [cytosol] + Phosphate [cytosol] + Phosphatidylserine (dioctadecanoyl, n-C18:0) [extracellular space]
   Genes: GSB_17132-t26_1-p1

85. Phosphoethanolamine lipid A transport via ABC system (periplasm to extracellular)
   ATP [cytosol] + Phosphoethanolamine KDO(2)-lipid (A) [extracellular space] + H2O [cytosol] => ADP [cytosol] + Phosphoethanolamine KDO(2)-lipid (A) [cytosol] + H+ [cytosol] + Phosphate [cytosol]
   Genes: GSB_3470-t26_1-p1 or GSB_8227-t26_1-p1

86. Sulfite transport via ABC system (periplasm)
   ATP [cytosol] + H2O [cytosol] + Sulfite [extracellular space] => ADP [cytosol] + H+ [cytosol] + Phosphate [cytosol] + Sulfite [cytosol]
   Genes: GSB_42048-t26_1-p1

87. Fatty-acid-CoA ligase (tetradecanoate transport via vectoral Co-A coupling)
   ATP [cytosol] + Coenzyme A [cytosol] + H+ [extracellular space] + Tetradecanoate (n-C14:0) [extracellular space] => AMP [cytosol] + H+ [cytosol] + Diphosphate [cytosol] + Tetradecanoyl-CoA (n-C14:0CoA) [cytosol]
   Genes: GSB_113892-t26_1-p1 or GSB_21118-t26_1-p1 or GSB_9062-t26_1-p1

88. Phosphatidylethanolamine transport via ABC system (n-C14:1, periplasm)
   ATP [cytosol] + H2O [cytosol] + Phosphatidylethanolamine (ditetradec-7-enoyl, n-C14:1) [cytosol] => ADP [cytosol] + H+ [cytosol] + Phosphatidylethanolamine (ditetradec-7-enoyl, n-C14:1) [extracellular space] + Phosphate [cytosol]
   Genes: GSB_115052-t26_1-p1 or GSB_154183-t26_1-p1 or GSB_17132-t26_1-p1

89. Fatty-acid-CoA ligase (tetradecenoate transport via vectoral Co-A coupling)
   ATP [cytosol] + Coenzyme A [cytosol] + H+ [extracellular space] + Tetradecenoate (n-C14:1) [extracellular space] => AMP [cytosol] + H+ [cytosol] + Diphosphate [cytosol] + Tetradecenoyl-CoA (n-C14:1CoA) [cytosol]
   Genes: GSB_113892-t26_1-p1 or GSB_21118-t26_1-p1 or GSB_9062-t26_1-p1

90. Fatty-acid-CoA ligase (hexadecanoate transport via vectoral Co-A coupling)
   ATP [cytosol] + Coenzyme A [cytosol] + H+ [extracellular space] + Hexadecanoate (n-C16:0) [extracellular space] => AMP [cytosol] + H+ [cytosol] + Palmitoyl-CoA (n-C16:0CoA) [cytosol] + Diphosphate [cytosol]
   Genes: GSB_113892-t26_1-p1 or GSB_21118-t26_1-p1 or GSB_9062-t26_1-p1

91. Fatty-acid-CoA ligase (octadecenoate transport via vectoral Co-A coupling)
   ATP [cytosol] + Coenzyme A [cytosol] + H+ [extracellular space] + Octadecenoate (n-C18:1) [extracellular space] => AMP [cytosol] + H+ [cytosol] + Octadecenoyl-CoA (n-C18:1CoA) [cytosol] + Diphosphate [cytosol]
   Genes: GSB_113892-t26_1-p1 or GSB_21118-t26_1-p1 or GSB_9062-t26_1-p1

92. Phosphatidylglycerol transport via ABC system (n-C16:1, periplasm)
   ATP [cytosol] + H2O [cytosol] + Phosphatidylglycerol (dihexadec-9-enoyl, n-C16:1) [cytosol] => ADP [cytosol] + H+ [cytosol] + Phosphatidylglycerol (dihexadec-9-enoyl, n-C16:1) [extracellular space] + Phosphate [cytosol]
   Genes: GSB_115052-t26_1-p1 or GSB_154183-t26_1-p1 or GSB_17132-t26_1-p1

93. Fatty-acid-CoA ligase (hexanoate transport via vectoral Co-A coupling)
   ATP [cytosol] + Coenzyme A [cytosol] + H+ [extracellular space] + Hexanoate (n-C6:0) [extracellular space] => AMP [cytosol] + H+ [cytosol] + Hexanoyl-CoA (n-C6:0CoA) [cytosol] + Diphosphate [cytosol]
   Genes: GSB_113892-t26_1-p1 or GSB_21118-t26_1-p1 or GSB_9062-t26_1-p1

94. Phosphatidylglycerophosphate transport via ABC system (n-C16:0, periplasm)
   ATP [cytosol] + H2O [cytosol] + Phosphatidylglycerophosphate (dihexadecanoyl, n-C16:0) [cytosol] => ADP [cytosol] + H+ [cytosol] + Phosphatidylglycerophosphate (dihexadecanoyl, n-C16:0) [extracellular space] + Phosphate [cytosol]
   Genes: GSB_115052-t26_1-p1 or GSB_154183-t26_1-p1 or GSB_17132-t26_1-p1

95. Phosphatidylglycerophosphate transport via ABC system (n-C18:1, periplasm)
   ATP [cytosol] + H2O [cytosol] + Phosphatidylglycerophosphate (dioctadec-11-enoyl, n-C18:1) [cytosol] => ADP [cytosol] + H+ [cytosol] + Phosphatidylglycerophosphate (dioctadec-11-enoyl, n-C18:1) [extracellular space] + Phosphate [cytosol]
   Genes: GSB_115052-t26_1-p1 or GSB_154183-t26_1-p1 or GSB_17132-t26_1-p1

96. D-carnitine transport via ABC system (periplasm)
   ATP [cytosol] + D-Carnitine [extracellular space] + H2O [cytosol] => ADP [cytosol] + D-Carnitine [cytosol] + H+ [cytosol] + Phosphate [cytosol]
   Genes: GSB_113876-t26_1-p1 or GSB_150741-t26_1-p1 or GSB_8227-t26_1-p1

97. Chromate transport via ABC system (periplasm)
   ATP [cytosol] + Chromate [extracellular space] + H2O [cytosol] => ADP [cytosol] + Chromate [cytosol] + H+ [cytosol] + Phosphate [cytosol]
   Genes: GSB_42048-t26_1-p1

98. Isethionate transport via ABC system (periplasm)
   ATP [cytosol] + H2O [cytosol] + Isethionic acid [extracellular space] => ADP [cytosol] + H+ [cytosol] + Isethionic acid [cytosol] + Phosphate [cytosol]
   Genes: GSB_42048-t26_1-p1

99. Phosphatidylserine transport via ABC system (n-C12:0, periplasm)
   ATP [cytosol] + H2O [cytosol] + Phosphatidylserine (didodecanoyl, n-C12:0) [cytosol] => ADP [cytosol] + H+ [cytosol] + Phosphate [cytosol] + Phosphatidylserine (didodecanoyl, n-C12:0) [extracellular space]
   Genes: GSB_17132-t26_1-p1

100. Geobacter metallireucens modelified lipid A transport via ABC system (periplasm)
   ATP [cytosol] + H2O [cytosol] + Heptosyl-glucosyl-heptosyl-heptosyl-kdo2-lipidA [cytosol] => ADP [cytosol] + H+ [cytosol] + Heptosyl-glucosyl-heptosyl-heptosyl-kdo2-lipidA [extracellular space] + Phosphate [cytosol]
   Genes: GSB_17132-t26_1-p1

101. Phosphatidylserine transport via ABC system (n-C16:0, periplasm)
   ATP [cytosol] + H2O [cytosol] + Phosphatidylserine (dihexadecanoyl, n-C16:0) [cytosol] => ADP [cytosol] + H+ [cytosol] + Phosphate [cytosol] + Phosphatidylserine (dihexadecanoyl, n-C16:0) [extracellular space]
   Genes: GSB_17132-t26_1-p1

102. Geobacter metallireucens modelified lipid A transport via ABC system (periplasm)
   ATP [cytosol] + H2O [cytosol] + Heptosyl-glucosyl-heptosyl-heptosyl-kdo2-lipidA (glucosediamine) [cytosol] => ADP [cytosol] + H+ [cytosol] + Heptosyl-glucosyl-heptosyl-heptosyl-kdo2-lipidA (glucosediamine) [extracellular space] + Phosphate [cytosol]
   Genes: GSB_17132-t26_1-p1

103. 2-O-alpha-mannosyl-D-glycerate transport via PEP:Pyr PTS (periplasm)
   2(alpha-D-Mannosyl)-D-glycerate [extracellular space] + Phosphoenolpyruvate [cytosol] => 2(alpha-D-Mannosyl-6-phosphate)-D-glycerate [cytosol] + Pyruvate [cytosol]
   Genes: GSB_9909-t26_1-p1

104. Enterochelin transport2 via ABC system periplasm
   ATP [cytosol] + Enterochelin [cytosol] + H2O [cytosol] => ADP [cytosol] + Enterochelin [extracellular space] + H+ [cytosol] + Phosphate [cytosol]
   Genes: GSB_151591-t26_1-p1

105. Butanesulfonate transport via ABC system (periplasm)
   ATP [cytosol] + Butanesulfonate [extracellular space] + H2O [cytosol] => ADP [cytosol] + Butanesulfonate [cytosol] + H+ [cytosol] + Phosphate [cytosol]
   Genes: GSB_42048-t26_1-p1

106. L-ascorbate transport via PEP:Pyr PTS (periplasm)
   L-Ascorbate [extracellular space] + Phosphoenolpyruvate [cytosol] => L-ascorbate-6-phosphate [cytosol] + Pyruvate [cytosol]
   Genes: GSB_9909-t26_1-p1

107. 1,4-alpha-D-glucan transport via ABC system (periplasm)
   1,4-alpha-D-glucan [extracellular space] + ATP [cytosol] + H2O [cytosol] => 1,4-alpha-D-glucan [cytosol] + ADP [cytosol] + H+ [cytosol] + Phosphate [cytosol]
   Genes: GSB_7662-t26_1-p1

108. Nitrate transport via ABC system (periplasm)
   ATP [cytosol] + H2O [cytosol] + Nitrate [extracellular space] => ADP [cytosol] + H+ [cytosol] + Nitrate [cytosol] + Phosphate [cytosol]
   Genes: GSB_17165-t26_1-p1 and GSB_17165-t26_1-p1

109. Adenosylcobalamin phosphate phosphatase
   Adenosylcobalamin-phosphate [cytosol] + H2O [extracellular space] => Adenosylcobalamin [cytosol] + Phosphate [extracellular space]
   Genes: GSB_150837-t26_1-p1

110. N-acetylmuramate transport via PEP:Pyr PTS (periplasm)
   N-Acetylmuramate [extracellular space] + Phosphoenolpyruvate [cytosol] => N-acetylmuramate 6-phosphate [cytosol] + Pyruvate [cytosol]
   Genes: GSB_9909-t26_1-p1

111. Salmochelin S4 transport via ABC system periplasm
   ATP [cytosol] + H2O [cytosol] + Salmochelin-S4 [cytosol] => ADP [cytosol] + H+ [cytosol] + Phosphate [cytosol] + Salmochelin-S4 [extracellular space]
   Genes: GSB_151591-t26_1-p1

112. Phosphatidate transport via ABC system (n-C12:0, periplasm)
   ATP [cytosol] + H2O [cytosol] + 1,2-didodecanoyl-sn-glycerol 3-phosphate [cytosol] => ADP [cytosol] + H+ [cytosol] + 1,2-didodecanoyl-sn-glycerol 3-phosphate [extracellular space] + Phosphate [cytosol]
   Genes: GSB_115052-t26_1-p1 or GSB_154183-t26_1-p1 or GSB_17132-t26_1-p1

113. Phosphatidate transport via ABC system (n-C18:0, periplasm)
   ATP [cytosol] + H2O [cytosol] + 1,2-dioctadecanoyl-sn-glycerol 3-phosphate [cytosol] => ADP [cytosol] + H+ [cytosol] + 1,2-dioctadecanoyl-sn-glycerol 3-phosphate [extracellular space] + Phosphate [cytosol]
   Genes: GSB_115052-t26_1-p1 or GSB_154183-t26_1-p1 or GSB_17132-t26_1-p1

114. Phosphatidate transport via ABC system (n-C18:1, periplasm)
   ATP [cytosol] + H2O [cytosol] + 1,2-dioctadec-11-enoyl-sn-glycerol 3-phosphate [cytosol] => ADP [cytosol] + H+ [cytosol] + 1,2-dioctadec-11-enoyl-sn-glycerol 3-phosphate [extracellular space] + Phosphate [cytosol]
   Genes: GSB_115052-t26_1-p1 or GSB_154183-t26_1-p1 or GSB_17132-t26_1-p1

115. Phosphatidylserine transport via ABC system (n-C18:1, periplasm)
   ATP [cytosol] + H2O [cytosol] + Phosphatidylserine (dioctadec-11-enoyl, n-C18:1) [cytosol] => ADP [cytosol] + H+ [cytosol] + Phosphate [cytosol] + Phosphatidylserine (dioctadec-11-enoyl, n-C18:1) [extracellular space]
   Genes: GSB_17132-t26_1-p1

116. Phosphatidylethanolamine transport via ABC system (n-C12:0, periplasm)
   ATP [cytosol] + H2O [cytosol] + Phosphatidylethanolamine (didodecanoyl, n-C12:0) [cytosol] => ADP [cytosol] + H+ [cytosol] + Phosphatidylethanolamine (didodecanoyl, n-C12:0) [extracellular space] + Phosphate [cytosol]
   Genes: GSB_115052-t26_1-p1 or GSB_154183-t26_1-p1 or GSB_17132-t26_1-p1

117. Phosphatidylethanolamine transport via ABC system (n-C18:0, periplasm)
   ATP [cytosol] + H2O [cytosol] + Phosphatidylethanolamine (dioctadecanoyl, n-C18:0) [cytosol] => ADP [cytosol] + H+ [cytosol] + Phosphatidylethanolamine (dioctadecanoyl, n-C18:0) [extracellular space] + Phosphate [cytosol]
   Genes: GSB_115052-t26_1-p1 or GSB_154183-t26_1-p1 or GSB_17132-t26_1-p1

118. Phosphatidylethanolamine transport via ABC system (n-C18:1, periplasm)
   ATP [cytosol] + H2O [cytosol] + Phosphatidylethanolamine (dioctadec-11-enoyl, n-C18:1) [cytosol] => ADP [cytosol] + H+ [cytosol] + Phosphatidylethanolamine (dioctadec-11-enoyl, n-C18:1) [extracellular space] + Phosphate [cytosol]
   Genes: GSB_115052-t26_1-p1 or GSB_154183-t26_1-p1 or GSB_17132-t26_1-p1

119. Phosphatidylglycerol transport via ABC system (n-C14:1, periplasm)
   ATP [cytosol] + H2O [cytosol] + Phosphatidylglycerol (ditetradec-7-enoyl, n-C14:1) [cytosol] => ADP [cytosol] + H+ [cytosol] + Phosphatidylglycerol (ditetradec-7-enoyl, n-C14:1) [extracellular space] + Phosphate [cytosol]
   Genes: GSB_115052-t26_1-p1 or GSB_154183-t26_1-p1 or GSB_17132-t26_1-p1

120. Phosphatidylglycerol transport via ABC system (n-C18:0, periplasm)
   ATP [cytosol] + H2O [cytosol] + Phosphatidylglycerol (dioctadecanoyl, n-C18:0) [cytosol] => ADP [cytosol] + H+ [cytosol] + Phosphatidylglycerol (dioctadecanoyl, n-C18:0) [extracellular space] + Phosphate [cytosol]
   Genes: GSB_115052-t26_1-p1 or GSB_154183-t26_1-p1 or GSB_17132-t26_1-p1

121. D-alanyl-D-alanine (DalaDala) transport via ABC system (periplasm)
   D-Alanyl-D-alanine [extracellular space] + ATP [cytosol] + H2O [cytosol] => ADP [cytosol] + D-Alanyl-D-alanine [cytosol] + H+ [cytosol] + Phosphate [cytosol]
   Genes: GSB_152851-t26_1-p1

122. Phosphatidylglycerophosphate transport via ABC system (n-C14:0, periplasm)
   ATP [cytosol] + H2O [cytosol] + Phosphatidylglycerophosphate (ditetradecanoyl, n-C14:0) [cytosol] => ADP [cytosol] + H+ [cytosol] + Phosphatidylglycerophosphate (ditetradecanoyl, n-C14:0) [extracellular space] + Phosphate [cytosol]
   Genes: GSB_115052-t26_1-p1 or GSB_154183-t26_1-p1 or GSB_17132-t26_1-p1

123. Arabinose modified core oligosaccharide lipid A transport via ABC system (periplasm to extracellular)
   4-Amino-4-deoxy-L-arabinose modified core oligosaccharide lipid A [extracellular space] + ATP [cytosol] + H2O [cytosol] => 4-Amino-4-deoxy-L-arabinose modified core oligosaccharide lipid A [cytosol] + ADP [cytosol] + H+ [cytosol] + Phosphate [cytosol]
   Genes: GSB_3470-t26_1-p1 or GSB_8227-t26_1-p1

124. Fatty-acid-CoA ligase (decanoate transport via vectoral Co-A coupling)
   ATP [cytosol] + Coenzyme A [cytosol] + Decanoate (n-C10:0) [extracellular space] + H+ [extracellular space] => AMP [cytosol] + Decanoyl-CoA (n-C10:0CoA) [cytosol] + H+ [cytosol] + Diphosphate [cytosol]
   Genes: GSB_113892-t26_1-p1 or GSB_21118-t26_1-p1 or GSB_9062-t26_1-p1

125. Fatty-acid-CoA ligase (hexadecenoate transport via vectoral Co-A coupling)
   ATP [cytosol] + Coenzyme A [cytosol] + H+ [extracellular space] + Hexadecenoate (n-C16:1) [extracellular space] => AMP [cytosol] + H+ [cytosol] + Hexadecenoyl-CoA (n-C16:1CoA) [cytosol] + Diphosphate [cytosol]
   Genes: GSB_113892-t26_1-p1 or GSB_21118-t26_1-p1 or GSB_9062-t26_1-p1

126. Fatty-acid-CoA ligase (octadecanoate transport via vectoral Co-A coupling)
   ATP [cytosol] + Coenzyme A [cytosol] + H+ [extracellular space] + Octadecanoate (n-C18:0) [extracellular space] => AMP [cytosol] + H+ [cytosol] + Diphosphate [cytosol] + Stearoyl-CoA (n-C18:0CoA) [cytosol]
   Genes: GSB_113892-t26_1-p1 or GSB_21118-t26_1-p1 or GSB_9062-t26_1-p1

127. Enterobacterial common antigen (x4) core oligosaccharide lipid A transport via ABC system (periplasm to extracellular)
   ATP [cytosol] + (enterobacterial common antigen)x4 core oligosaccharide lipid A [extracellular space] + H2O [cytosol] => ADP [cytosol] + (enterobacterial common antigen)x4 core oligosaccharide lipid A [cytosol] + H+ [cytosol] + Phosphate [cytosol]
   Genes: GSB_3470-t26_1-p1 or GSB_8227-t26_1-p1

128. Fatty-acid-CoA ligase (dodecanoate transport via vectoral Co-A coupling)
   ATP [cytosol] + Coenzyme A [cytosol] + Dodecanoate (n-C12:0) [extracellular space] + H+ [extracellular space] => AMP [cytosol] + Dodecanoyl-CoA (n-C12:0CoA) [cytosol] + H+ [cytosol] + Diphosphate [cytosol]
   Genes: GSB_113892-t26_1-p1 or GSB_21118-t26_1-p1 or GSB_9062-t26_1-p1

129. Phosphatidate transport via ABC system (n-C14:1, periplasm)
   ATP [cytosol] + H2O [cytosol] + 1,2-ditetradec-7-enoyl-sn-glycerol 3-phosphate [cytosol] => ADP [cytosol] + H+ [cytosol] + 1,2-ditetradec-7-enoyl-sn-glycerol 3-phosphate [extracellular space] + Phosphate [cytosol]
   Genes: GSB_115052-t26_1-p1 or GSB_154183-t26_1-p1 or GSB_17132-t26_1-p1

130. Fatty-acid-CoA ligase (octanoate transport via vectoral Co-A coupling)
   ATP [cytosol] + Coenzyme A [cytosol] + H+ [extracellular space] + Octanoate (n-C8:0) [extracellular space] => AMP [cytosol] + H+ [cytosol] + Octanoyl-CoA (n-C8:0CoA) [cytosol] + Diphosphate [cytosol]
   Genes: GSB_113892-t26_1-p1 or GSB_21118-t26_1-p1 or GSB_9062-t26_1-p1

131. Phosphatidate transport via ABC system (n-C14:0, periplasm)
   ATP [cytosol] + H2O [cytosol] + 1,2-ditetradecanoyl-sn-glycerol 3-phosphate [cytosol] => ADP [cytosol] + H+ [cytosol] + 1,2-ditetradecanoyl-sn-glycerol 3-phosphate [extracellular space] + Phosphate [cytosol]
   Genes: GSB_115052-t26_1-p1 or GSB_154183-t26_1-p1 or GSB_17132-t26_1-p1

132. Protein_t
   protein [cytosol] => protein [extracellular]

133. Acetoin transport via ABC system
   R Acetoin [extracellular space] + ATP [cytosol] + H2O [cytosol] => R Acetoin [cytosol] + ADP [cytosol] + H+ [cytosol] + Phosphate [cytosol]
   Genes: GSB_152851-t26_1-p1 and GSB_9741-t26_1-p1

134. Acetoin efflux  via ABC system
   R Acetoin [cytosol] + ATP [cytosol] + H2O [cytosol] => R Acetoin [extracellular space] + ADP [cytosol] + H+ [cytosol] + Phosphate [cytosol]
   Genes: GSB_152851-t26_1-p1 and GSB_9741-t26_1-p1

135. Copper export via ATPase, EC 3.6.3.4
   ATP [cytosol] + Copper [cytosol] + H2O [cytosol] => ADP [cytosol] + Copper [extracellular space] + H+ [cytosol] + Phosphate [cytosol]

136. Copper transport via ABC system, EC 3.6.3.4
   ATP [cytosol] + Copper [extracellular space] + H2O [cytosol] => ADP [cytosol] + Copper [cytosol] + H+ [cytosol] + Phosphate [cytosol]

137. Cold lipid A transport via ABC system (periplasm to extracellular)
   ATP [cytosol] + H2O [cytosol] + Cold adapted KDO(2)-lipid (A) [extracellular space] => ADP [cytosol] + H+ [cytosol] + Cold adapted KDO(2)-lipid (A) [cytosol] + Phosphate [cytosol]
   Genes: GSB_3470-t26_1-p1 or GSB_8227-t26_1-p1

138. Lipid (cold) A transport via ABC system (periplasm)
   ATP [cytosol] + H2O [cytosol] + Cold adapted KDO(2)-lipid (A) [cytosol] => ADP [cytosol] + H+ [cytosol] + Cold adapted KDO(2)-lipid (A) [extracellular space] + Phosphate [cytosol]
   Genes: GSB_115052-t26_1-p1 or GSB_154183-t26_1-p1

139. KDO(2)-lipid IV A transport via ABC system (periplasm)
   ATP [cytosol] + H2O [cytosol] + KDO(2)-lipid IV(A) [cytosol] => ADP [cytosol] + H+ [cytosol] + KDO(2)-lipid IV(A) [extracellular space] + Phosphate [cytosol]
   Genes: GSB_115052-t26_1-p1 or GSB_154183-t26_1-p1 or GSB_17132-t26_1-p1

140. KDO(2)-lipid IV A transport via ABC system (periplasm to extracellular)
   ATP [cytosol] + H2O [cytosol] + KDO(2)-lipid IV(A) [extracellular space] => ADP [cytosol] + H+ [cytosol] + KDO(2)-lipid IV(A) [cytosol] + Phosphate [cytosol]
   Genes: GSB_3470-t26_1-p1 or GSB_8227-t26_1-p1

141. Lipid A transport via ABC system (periplasm to extracellular)
   ATP [cytosol] + H2O [cytosol] + KDO(2)-lipid (A) [extracellular space] => ADP [cytosol] + H+ [cytosol] + KDO(2)-lipid (A) [cytosol] + Phosphate [cytosol]
   Genes: GSB_3470-t26_1-p1 or GSB_8227-t26_1-p1

142. Lipid A transport via ABC system (periplasm)
   ATP [cytosol] + H2O [cytosol] + KDO(2)-lipid (A) [cytosol] => ADP [cytosol] + H+ [cytosol] + KDO(2)-lipid (A) [extracellular space] + Phosphate [cytosol]
   Genes: GSB_115052-t26_1-p1 or GSB_154183-t26_1-p1 or GSB_17132-t26_1-p1

143. Core oligosaccharide lipid A transport via ABC system (periplasm)
   ATP [cytosol] + Core oligosaccharide lipid A [cytosol] + H2O [cytosol] => ADP [cytosol] + Core oligosaccharide lipid A [extracellular space] + H+ [cytosol] + Phosphate [cytosol]
   Genes: GSB_115052-t26_1-p1 or GSB_154183-t26_1-p1

144. Core oligosaccharide lipid A transport via ABC system (periplasm to extracellular)
   ATP [cytosol] + Core oligosaccharide lipid A [extracellular space] + H2O [cytosol] => ADP [cytosol] + Core oligosaccharide lipid A [cytosol] + H+ [cytosol] + Phosphate [cytosol]
   Genes: GSB_3470-t26_1-p1 or GSB_8227-t26_1-p1